Path2Models BMID000000140452: Ascorbate and aldarate metabolism
Organism: Salmonella agona (strain SL483)
15 reactions and 35 genes.
The model assigns no subsystems; reactions are grouped by the KEGG pathway of their KEGG reaction, so a group may be only a fragment of its pathway. Arrows are two-way because the pipeline did not curate directions.

1. L-ribulose-5-phosphate 4-epimerase (MNXR4588_i), EC 5.1.3.4
   D-xylulose 5-phosphate(2-) ⇌ L-ribulose 5-phosphate(2-)  (intracellular)
   Genes: SeAg_B0112 or SeAg_B3891 or SeAg_B4666 or MetaCyc_GH9O_127_MONOMER or MetaCyc_GH9O_4557_MONOMER or MetaCyc_GH9O_5511_MONOMER

2. L-ribulose-5-phosphate 3-epimerase (MNXR5347_i), EC 5.-.-.-, 5.1.3.1, 5.1.3.22
   L-xylulose 5-phosphate(2-) ⇌ L-ribulose 5-phosphate(2-)  (intracellular)
   Genes: SeAg_B3890 or SeAg_B4665 or MetaCyc_GH9O_4556_MONOMER or MetaCyc_GH9O_5510_MONOMER

3. 3-Dehydro-L-gulonate:NADP+ 2-oxidoreductase (MNXR5409_i), EC 1.1.1.130
   H(+) + NADPH + 2,3-diketogulonate ⇌ NADP(+) + 3-dehydro-L-gulonate  (intracellular)
   Genes: SeAg_B3882

4. ATP:3-dehydro-L-gulonate 6-phosphotransferase (MNXR165_i), EC 2.7.1.53
   H(+) + 3-dehydro-L-gulonate 6-phosphate + ADP ⇌ ATP + 3-dehydro-L-gulonate  (intracellular)
   Genes: SeAg_B3888 or MetaCyc_GH9O_4554_MONOMER

5. 3-Dehydro-L-gulonate:NAD+ 2-oxidoreductase (MNXR1722_i), EC 1.1.1.130
   H(+) + NADH(2-) + 2,3-diketogulonate ⇌ 3-dehydro-L-gulonate + NAD(+)  (intracellular)
   Genes: SeAg_B3882 or MetaCyc_GH9O_4548_MONOMER

6. UDP-glucose:NAD+ 6-oxidoreductase (MNXR24865_i), EC 1.1.1.22
   H2O + UDP-D-glucose(2-) + 2 NAD(+) ⇌ 3 H(+) + 2 NADH(2-) + UDP-alpha-D-glucuronate(3-)  (intracellular)
   Genes: SeAg_B2205

7. R07671 (MNXR60472_i), EC 2.7.1.69
   ascorbate + Protein N(pi)-phospho-L-histidine ⇌ Protein histidine + L-ascorbate-6-phosphate  (intracellular)
   Genes: SeAg_B0212 or SeAg_B0921 or SeAg_B2483 or SeAg_B2484 or SeAg_B2485 or SeAg_B4661 or SeAg_B4662 or SeAg_B4663

8. R07677 (MNXR30752_i), EC 3.1.1.-
   H2O + L-ascorbate-6-phosphate ⇌ H(+) + 3-dehydro-L-gulonate 6-phosphate  (intracellular)
   Genes: SeAg_B4660 or MetaCyc_GH9O_5505_MONOMER

9. 3-dehydro-L-gulonate-6-phosphate carboxy-lyase (MNXR3177_i), EC 4.1.1.85
   H(+) + 3-dehydro-L-gulonate 6-phosphate ⇌ L-xylulose 5-phosphate(2-) + CO(2)  (intracellular)
   Genes: SeAg_B3889 or SeAg_B4664 or MetaCyc_GH9O_4555_MONOMER or MetaCyc_GH9O_5509_MONOMER

10. R03277 (MNXR6097_i), EC 4.1.2.20
   pyruvate + 2-hydroxy-3-oxopropanoate ⇌ 2-dehydro-3-deoxy-D-glucarate(2-)  (intracellular)
   Genes: SeAg_B3439

11. D-glucarate hydro-lyase (MNXR17798_i), EC 4.2.1.40
   H2O + 2-dehydro-3-deoxy-D-glucarate(2-) ⇌ D-glucarate  (intracellular)
   Genes: SeAg_B3101

12. D-Glucarate hydro-lyase (MNXR2675_i), EC 4.2.1.40
   H2O + 5-dehydro-4-deoxy-D-glucarate(2-) ⇌ D-glucarate  (intracellular)
   Genes: SeAg_B3101 or MetaCyc_GH9O_3672_MONOMER

13. 5-Dehydro-4-deoxy-D-glucarate tartronate-semialdehyde-lyase (MNXR2674_i), EC 4.1.2.20
   pyruvate + 2-hydroxy-3-oxopropanoate ⇌ 5-dehydro-4-deoxy-D-glucarate(2-)  (intracellular)
   Genes: SeAg_B3439 or MetaCyc_GH9O_4045_MONOMER

14. galactarate hydro-lyase (5-dehydro-4-deoxy-D-glucarate-forming) (MNXR2498_i), EC 4.2.1.42
   H2O + 5-dehydro-4-deoxy-D-glucarate(2-) ⇌ D-galactarate  (intracellular)
   Genes: SeAg_B3442 or MetaCyc_GH9O_4049_MONOMER

15. R07674 (MNXR26627_i), EC 3.1.3.-
   H2O + L-galactose 1-phosphate(2-) ⇌ L-galactopyranose + phosphate  (intracellular)